Organism: Pseudomonas aeruginosa
Category: Metabolic
Propagated by homology from PW001405

Reactions and transport:
1. Dihydroxyacetone phosphate + Hydrogen Ion + NADPH => NADP + Glycerol 3-phosphate; enzyme: glycerol-3-phosphate dehydrogenase (aerobic); EC 1.1.1.94
2. CDP-DG(17:0cycw7/14:0) + Glycerol 3-phosphate => Cytidine monophosphate + Hydrogen Ion + PGP(17:0cycw7/14:0); EC 2.7.8.5
3. Water + PGP(17:0cycw7/14:0) => PG(17:0cycw7/14:0) + Phosphate; enzyme: phosphatidylglycerophosphatase
4. PG(17:0cycw7/14:0) + PG(19:0cycw7/17:0cycw7) => Glycerol + CL(19:0cycw7/17:0cycw7/17:0cycw7/14:0); enzyme: cardiolipin synthase (clsA); EC 2.7.8.-
5. acyl-[acp] + Glycerol 3-phosphate => a holo-[acyl-carrier protein] + LPA(19:0cycw7/0:0); enzyme: Glycerol-3-phosphate acyltransferase (plsB); EC 2.3.1.15
6. LPA(19:0cycw7/0:0) + 9,10-Methylenehexadecanoyl-CoA => Coenzyme A + PA(19:0cycw7/17:0cycw7)
7. Cytidine triphosphate + Hydrogen Ion + PA(19:0cycw7/17:0cycw7) => CDP-DG(19:0cycw7/17:0cycw7) + Pyrophosphate
8. CDP-DG(19:0cycw7/17:0cycw7) + L-Serine => Cytidine monophosphate + PS(19:0cycw7/17:0cycw7) + Hydrogen Ion
9. PS(19:0cycw7/17:0cycw7) + Hydrogen Ion => Carbon dioxide + PE(19:0cycw7/17:0cycw7); enzyme: Phosphatidylserine decarboxylase proenzyme (psd)
10. PG(17:0cycw7/14:0) + PE(19:0cycw7/17:0cycw7) => Ethanolamine + CL(19:0cycw7/17:0cycw7/17:0cycw7/14:0)
11. LPA(19:0cycw7/0:0) + acyl-[acp] => a holo-[acyl-carrier protein] + PA(19:0cycw7/17:0cycw7); EC 2.3.1.51
12. 11,12-Methyleneoctadecanoyl-CoA + Glycerol 3-phosphate => Coenzyme A + LPA(19:0cycw7/0:0); enzyme: Glycerol-3-phosphate acyltransferase (plsB)

Linked pathways:
Glycolysis and Pyruvate Dehydrogenase (SMP0000807) via Dihydroxyacetone phosphate

Proteins:
Cardiolipin synthase A (clsA, B7V5T6); acyl-[acp]; Phosphatidylserine decarboxylase proenzyme (psd, A6VD70); Glycerol-3-phosphate acyltransferase (plsB, B7V2U0)

Metabolites:
11,12-Methyleneoctadecanoyl-CoA; 9,10-Methylenehexadecanoyl-CoA; CDP-DG(17:0cycw7/14:0); CDP-DG(19:0cycw7/17:0cycw7); CL(19:0cycw7/17:0cycw7/17:0cycw7/14:0); Carbon dioxide; Coenzyme A; Cytidine monophosphate; Cytidine triphosphate; Dihydroxyacetone phosphate; Ethanolamine; Glycerol; Glycerol 3-phosphate; Hydrogen Ion; L-Serine; LPA(19:0cycw7/0:0); NADP; NADPH; PA(19:0cycw7/17:0cycw7); PE(19:0cycw7/17:0cycw7); PG(17:0cycw7/14:0); PG(19:0cycw7/17:0cycw7); PGP(17:0cycw7/14:0); PS(19:0cycw7/17:0cycw7); Phosphate; Pyrophosphate; Water; a holo-[acyl-carrier protein]

Summary:
Phospholipids are membrane components in P. aeruginosa. All phospholipids contain sn-glycerol-3-phosphate esterified with fatty acids at the sn-1 and sn-2 positions. The reaction starts from a glycerone phosphate (dihydroxyacetone phosphate) produced in glycolysis. The glycerone phosphate is transformed into an sn-glycerol 3-phosphate (glycerol 3 phosphate) by NADPH-driven glycerol-3-phosphate dehydrogenase. sn-Glycerol 3-phosphate is transformed to a 1-acyl-sn-glycerol 3-phosphate (lysophosphatidic acid). This can be achieved by an sn-glycerol-3-phosphate acyltransferase that interacts either with a long-chain acyl-CoA or with an acyl-[acp]. The 1-acyl-sn-glycerol 3-phosphate is transformed into a 1,2-diacyl-sn-glycerol 3-phosphate (phosphatidic acid) through a 1-acylglycerol-3-phosphate O-acyltransferase. This compound is then converted into a CPD-diacylglycerol through a CTP phosphatidate cytididyltransferase. CPD-diacylglycerol can be transformed either into an L-1-phosphatidylserine or an L-1-phosphatidylglycerol-phosphate through a phosphatidylserine synthase or a phosphatidylglycerophosphate synthase, respectively. The L-1-phosphatidylserine transforms into L-1-phosphatidylethanolamine through a phosphatidylserine decarboxylase. On the other hand, L-1-phosphatidylglycerol-phosphate gets transformed into an L-1-phosphatidyl-glycerol through a phosphatidylglycerophosphatase. These 2 products combine to produce a cardiolipin and an ethanolamine. The L-1 phosphatidyl-glycerol can also interact with cardiolipin synthase resulting in a glycerol and a cardiolipin.

Pathway: Phospholipid Biosynthesis CL(19:0cycw7/17:0cycw7/17:0cycw7/14:0) (SMP0121732, PW123040)